A KEGG organism pathway
Organism: Pectobacterium atrosepticum SCRI1043 (Prokaryotes > Bacteria > Enterobacteria > Pectobacterium)
Projected from a reference pathway through KEGG orthologs, so not all of it need apply to this organism.

## Genes
  ddlB (ECA3813): D-alanine--D-alanine ligase B [K01921; EC 6.3.2.4]
  alr (ECA3665): alanine racemase, biosynthetic [K01775; EC 5.1.1.1]
  murF (ECA3819): UDP-N-acetylmuramoyl-tripeptide--D-alanyl-D-alanine ligase [K01929; EC 6.3.2.10]
  mraY (ECA3818): phospho-N-acetylmuramoyl-pentapeptide-transferase [K01000; EC 2.7.8.13]
  murG (ECA3815): UDP-N-acetylglucosamine--N-acetylmuramyl-(pentapeptide) pyrophosphoryl-undecaprenol N-acetylglucosamine transferase [K02563; EC 2.4.1.227]

Name of this pathway: Vancomycin resistance - Pectobacterium atrosepticum SCRI1043
KEGG pathway eca01502
Class: Human Diseases > Drug resistance: antimicrobial
